Alanine and aspartate metabolism in Cutibacterium acnes HL072PA2
Subsystem of AGORA2 Cutibacterium acnes HL072PA2, a genome-scale metabolic model of Cutibacterium acnes HL072PA2, version 2.01. It holds 12 reactions and 14 genes.

1. L-alanine dehydrogenase (ALAD_L), EC 1.4.1.1
   L-alanine + Water + Nicotinamide adenine dinucleotide → proton + Nicotinamide adenine dinucleotide - reduced + Ammonium + Pyruvate  (cytosol)
   Genes: 765075.3.752.peg

2. D-alanine aminotransferase (ALATA_D3)
   L-glutamate + Pyruvate ⇌ 2-Oxoglutarate + D-alanine  (cytosol)

3. Aspartate Transaminase (ASPTA), EC 2.6.1.1
   2-Oxoglutarate + L-aspartate ⇌ L-glutamate + Oxaloacetate  (cytosol)
   Genes: 765075.3.2222.peg or 765075.3.2223.peg

4. D-alanine--D-alanine ligase (EC 6.3.2.4) (ALAALA)
   2 D-alanine + ATP → ADP + D-Alanyl-D-alanine + proton + hydrogenphosphate  (cytosol)

5. Alanine Racemase (ALAR), EC 5.1.1.1
   L-alanine ⇌ D-alanine  (cytosol)
   Genes: 765075.3.698.peg

6. N-Acetyl-L-Aspartate Amidohydrolase (NACASPAH), EC 3.5.1.15
   N-acetyl-L-aspartate(2-) + Water → Acetate + L-aspartate  (cytosol)
   Genes: HMPREF9573_RS01710 or WP_002515543.1

7. Argininosuccinate Synthase (ARGSS), EC 6.3.4.5
   L-aspartate + ATP + L-citrulline → AMP + N(omega)-(L-Arginino)succinate + proton + Diphosphate  (cytosol)
   Genes: 765075.3.1473_23.peg

8. Argininosuccinate Lyase (ARGSL), EC 4.3.2.1
   N(omega)-(L-Arginino)succinate ⇌ L-arginine + Fumarate  (cytosol)
   Genes: 765075.3.2412_26.peg or 765075.3.891_25.peg

9. Asparagine Synthase (Glutamine-Hydrolysing) (ASNS1), EC 6.3.5.4
   L-aspartate + ATP + L-glutamine + Water → AMP + L-asparagine + L-glutamate + proton + Diphosphate  (cytosol)

10. L-Asparagine:hydroxylamine gamma-aspartyltransferase (HAGAT)
   L-asparagine + proton + Hydroxylamine ⇌ L-Aspartylhydroxamate + Ammonium  (cytosol)
   Genes: WP_032496889.1 or WP_002516561.1

11. L-Asparagine Amidohydrolase / Cyanoamino Acid Metabolism / Nitrogen Metabolism Ec:3.5.1.1 Ec:3.5.1.38 (r0127)
   L-asparagine + Water → L-aspartate + Ammonium  (cytosol)
   Genes: 765075.3.239_16.peg

12. L-aspartase (ASPT), EC 4.3.1.1
   L-aspartate → Fumarate + Ammonium  (cytosol)
   Genes: WP_002515727.1 or HMPREF9573_RS09005